Generated from BioCyc Pathway/Genome Database (bernardnguyen/RetSynth): formaldehyde assimilation I (serine pathway)
Organism: an organism or community that the file does not name
6 reactions and 2 genes.

reaction | equation | compartment | EC | gene rule | PMID
RXN-2881-FORMALDEHYDE/THF//METHYLENE-THF/WATER.38. | formaldehyde + tetrahydropteroyl mono-L-glutamate => 5,10-methylenetetrahydropteroyl mono-L-glutamate + H2O | CCO-CYTOSOL | - | - | -
RXN-2881-FORMALDEHYDE/CPD-1301//CPD-12996/WATER.39. | formaldehyde + tetrahydropteroyl tri-L-glutamate => 5,10-methylenetetrahydropteroyl tri-L-glutamate + H2O | CCO-CYTOSOL | - | - | -
RXN-2881-FORMALDEHYDE/CPD-12995//CPD-12997/WATER.40. | formaldehyde + tetrahydropteroyl tetra-L-glutamate => 5,10-methylenetetrahydropteroyl tetra-L-glutamate + H2O | CCO-CYTOSOL | - | - | -
RXN-2881-FORMALDEHYDE/CPD-12994//CPD-12998/WATER.40. | formaldehyde + tetrahydropteroyl penta-L-glutamate => 5,10-methylenetetrahydropteroyl penta-L-glutamate + H2O | CCO-CYTOSOL | - | - | -
RXN-2802 | acetyl-CoA + 2 H2O + 2 an oxidized electron acceptor => H+ + glyoxylate + CoA + 2 a reduced electron acceptor | CCO-CYTOSOL | - | - | -
L-Serine:glyoxylate aminotransferase | glyoxylate + L-serine <=> hydroxypyruvate + glycine | CCO-CYTOSOL | 2.6.1.45 | (G-3286) or (G-3301) | -